Organism: Saccharomyces cerevisiae S288C
Source: YMDB

Proteins:
Probable 1-acyl-sn-glycerol-3-phosphate acyltransferase (SLC1, YDL052C, P33333); Glycerol-3-phosphate O-acyltransferase 1 (GPT1, YBL011W, P32784); Glycerol-3-phosphate O-acyltransferase 2 (GPT2, YKR067W, P36148); Lysophospholipid acyltransferase (ALE1, YOR175C, Q08548); CDP-diacylglycerol--glycerol-3-phosphate 3-phosphatidyltransferase (PGS1, YCL004W, P25578); Phosphatidate cytidylyltransferase (CDS1, YBR029C, P38221); Cardiolipin synthase (CRD1, YDL142C, Q07560); Lipase 5 (TGL5, YOR081C, Q12043); Lipase 4 (TGL4, YKR089C, P36165); Phosphatidylglycerophosphatase GEP4, mitochondrial (GEP4, YHR100C, P38812); Taz1p (N1NWI7); Cld1p (N1P9W4); Mitochondrial distribution and morphology protein 35 (MDM35, YKL053C-A, O60200); Mitochondrial distribution and morphology protein 10 (MDM10, YAL010C, P18409); Maintenance of mitochondrial morphology protein 1 (MMM1, YLL006W, P41800); Mitochondrial distribution and morphology protein 34 (MDM34, YGL219C, P53083); Phosphatidate cytidylyltransferase, mitochondrial (TAM41, YGR046W, P53230); Protein UPS1, mitochondrial (UPS1, YLR193C, Q05776); Lysophosphatidic acid:oleoyl-CoA acyltransferase 1 (LOA1, YPR139C, Q06508); Mitochondrial distribution and morphology protein 12 (MDM12, YOL009C, Q92328)

Metabolites:
Coenzyme A; Glycerol 3-phosphate; Pyrophosphate; LPA(16:0/0:0); Cytidine triphosphate; Palmityl-CoA; Dihydroxyacetone phosphate; Cytidine monophosphate; NADPH; NADP; hexadec-2-enoyl-CoA; palmitoyl-CoA; hydron; water; phosphate; PA(16:0/16:1(9Z)); CL(10:0/14:0/22:1(9Z)/26:1(11Z)); 1-MLCL(0:0/16:0/16:0/16:0); 2-MLCL(16:0/16:0/16:0/0:0); CDP-DG(10:0/14:0); CDP-DG(22:1(9Z)/26:1(11Z)); PA(10:0/14:0); PGP(16:0/16:0); PG(16:0/16:0); Glycerone phosphate

Reactions of these enzymes among the pathway's metabolites:
1. PA(10:0/14:0) + Hydrogen Ion + Cytidine triphosphate => Pyrophosphate + CDP-DG(10:0/14:0); enzyme: Phosphatidate cytidylyltransferase (CDS1), Phosphatidate cytidylyltransferase, mitochondrial (TAM41)
2. CDP-DG(10:0/14:0) + Glycerol 3-phosphate => PGP(16:0/16:0) + Hydrogen Ion + Cytidine monophosphate; enzyme: CDP-diacylglycerol--glycerol-3-phosphate 3-phosphatidyltransferase (PGS1)
3. PGP(16:0/16:0) + water => phosphate + PG(16:0/16:0); enzyme: Phosphatidylglycerophosphatase GEP4, mitochondrial (GEP4)
4. PG(16:0/16:0) + CDP-DG(22:1(9Z)/26:1(11Z)) => Cytidine monophosphate + Hydrogen Ion + CL(10:0/14:0/22:1(9Z)/26:1(11Z)); enzyme: Cardiolipin synthase (CRD1)
5. CL(10:0/14:0/22:1(9Z)/26:1(11Z)) => 1-MLCL(0:0/16:0/16:0/16:0); enzyme: Cld1p (N1P9W4)
6. 2-MLCL(16:0/16:0/16:0/0:0) => CL(10:0/14:0/22:1(9Z)/26:1(11Z)); enzyme: Taz1p (N1NWI7)

Pathway: Cardiolipin Biosynthesis CL(10:0/14:0/22:1(9Z)/26:1(11Z)) (PW004252)